One subsystem of Pseudomonas aeruginosa UCBPP-PA14 (sidrho/Capstone-modeling), a genome-scale metabolic model of Pseudomonas aeruginosa UCBPP-PA14: 3 reactions and 3 genes.

1. DTDP-4-dehydrorhamnose reductase, EC 1.1.1.133
   NADP + dTDP-rhamnose <-> NADPH + H+ + dTDP-4-oxo-L-rhamnose  (cytosol)
   Genes: rmlD [PA14_68190]
   Rhea 21796, 21797; KEGG R02777; MetaNetX MNXR69950

2. DTDP-4-dehydrorhamnose 3,5-epimerase, EC 5.1.3.13
   dTDP-4-oxo-6-deoxy-D-glucose <-> dTDP-4-oxo-L-rhamnose  (cytosol)
   Genes: rmlC [PA14_68210]
   Rhea 16969, 16970; KEGG R06514; MetaNetX MNXR74752

3. DTDPglucose 4,6-dehydratase, EC 4.2.1.46
   dTDPglucose -> H2O + dTDP-4-oxo-6-deoxy-D-glucose  (cytosol)
   Genes: rmlB [PA14_68170]
   Rhea 17221, 17222; KEGG R06513; MetaNetX MNXR5009

Genes: rmlD, rmlB, rmlC

Subsystem: Streptomycin biosynthesis